One subsystem of reference_database_800 (csiro/PLUM), a genome-scale metabolic model of Pseudomonas aeruginosa PAO1: 13 reactions and 18 genes.
The model file names no subsystems; reactions are grouped by the subsystem or pathway that their identifiers have in BiGG, VMH, KEGG or MetaCyc, so a group may be only a fragment of its pathway.

1. N-acetylglucosamine-6-phosphate deacetylase, EC 3.5.1.25
   N-Acetyl-D-glucosamine 6-phosphate + H2O -> D-Glucosamine 6-phosphate + Acetate  (cytosol)
   Genes: PA3758

2. aldehyde dehydrogenase (acetaldehyde, NAD), EC 1.2.1.3, 1.2.1.5
   Acetaldehyde + H2O + NAD+ -> Acetate + 2 H+ + NADH  (cytosol)
   Genes: exaC or PA4022 or PA0219 or PA5312

3. fatty acid oxidation (Butanoyl-CoA )
   Butanoyl-CoA + FAD + H2O + NAD+ -> Acetoacetyl-CoA + FADH2 + H+ + NADH  (cytosol)

4. L-fuculose 1-phosphate aldolase, EC 4.1.2.17
   L-Fuculose 1-phosphate <-> Dihydroxyacetone phosphate + L-Lactaldehyde  (cytosol)
   Genes: PA1683

5. glycerol kinase, EC 2.7.1.30
   ATP + Glycerol -> sn-Glycerol 3-phosphate + ADP + H+  (cytosol)
   Genes: glpK or PA3579 or PA1487

6. methylmalonyl-CoA epimerase, EC 5.1.99.1
   (R)-Methylmalonyl-CoA <-> (S)-Methylmalonyl-CoA  (cytosol)

7. methylmalonyl-CoA mutase
   (R)-Methylmalonyl-CoA -> Succinyl-CoA  (cytosol)

8. phosphoglycolate phosphatase, EC 3.1.3.18
   2-Phosphoglycolate + H2O -> Glycolate + Phosphate  (cytosol)
   Genes: PA3172 or PA3941 or PA0608

9. UDPglucose 4-epimerase, EC 5.1.3.2
   UDPglucose <-> UDPgalactose  (cytosol)
   Genes: wbpM or galE or wbpK or PA4068

10. Allulose 6-phosphate epimerase, EC 5.1.3, 5.1.3.-
   Allulose 6-phosphate -> D-Fructose 6-phosphate  (cytosol)

11. Xylose isomerase, EC 5.3.1.5
   D-Xylose -> D-Xylulose  (cytosol)

12. xylulokinase, EC 2.7.1.17
   D-Xylulose + ATP -> D-Xylulose 5-phosphate + ADP + H+  (cytosol)
   Genes: PA3024 or mtlY

13. Trehalose-6-phosphate hydrolase, EC 3.2.1.122, 3.2.1.93
   H2O + alpha,alpha'-Trehalose 6-phosphate -> D-Glucose 6-phosphate + D-Glucose  (cytosol)

Genes: PA3758, exaC, PA4022, PA0219, PA5312, PA1683, glpK, PA3579, PA1487, PA3172, PA3941, PA0608, wbpM, galE, wbpK, PA4068, PA3024, mtlY

Subsystem: Alternate Carbon Metabolism